Cardiolipin Biosynthesis CL(18:4(6Z,9Z,12Z,15Z)/16:1(9Z)/14:0/18:0) (SMP0659776)

Organism: Rattus norvegicus
Category: Metabolite Pathway / Metabolic
Propagated by homology from SMP0219242

Description
Cardiolipin (CL) is an important component of the inner mitochondrial membrane where it constitutes about 20% of the total lipid composition. It is essential for the optimal function of numerous enzymes that are involved in mitochondrial energy metabolism (Wikipedia). Cardiolipin biosynthesis occurs mainly in the mitochondria, but there also exists an alternative synthesis route for CDP-diacylglycerol that takes place in the endoplasmic reticulum. This second route may supplement this pathway. All membrane-localized enzymes are coloured dark green in the image. First, dihydroxyacetone phosphate (or glycerone phosphate) from glycolysis is used by the cytosolic enzyme glycerol-3-phosphate dehydrogenase [NAD(+)] to synthesize sn-glycerol 3-phosphate. Second, the mitochondrial outer membrane enzyme glycerol-3-phosphate acyltransferase esterifies an acyl-group to the sn-1 position of sn-glycerol 3-phosphate to form 1-acyl-sn-glycerol 3-phosphate (lysophosphatidic acid or LPA). Third, the enzyme 1-acyl-sn-glycerol-3-phosphate acyltransferase converts LPA into phosphatidic acid (PA or 1,2-diacyl-sn-glycerol 3-phosphate) by esterifying an acyl-group to the sn-2 position of the glycerol backbone. PA is then transferred to the inner mitochondrial membrane to continue cardiolipin synthesis. Fourth, magnesium-dependent phosphatidate cytidylyltransferase catalyzes the conversion of PA into CDP-diacylglycerol. Fifth, CDP-diacylglycerol--glycerol-3-phosphate 3-phosphatidyltransferase synthesizes phosphatidylglycerophosphate (PGP). Sixth, phosphatidylglycerophosphatase and protein-tyrosine phosphatase dephosphorylates PGP to form phosphatidylglycerol (PG). Last, cardiolipin synthase catalyzes the synthesis of cardiolipin by transferring a phosphatidyl group from a second CDP-diacylglycerol to PG. It requires a divalent metal cation cofactor.

References
PMID 15057822, PMID 22673903, PMID 15489334, PMID 15632090